Reactions with no subsystem in Latilactobacillus curvatus (part 2 of 2)
Subsystem of Latilactobacillus_curvatus_ELA214059__testmultiplegenomes.RAST.fbamodel (TheMEMOLab/SalmonMicrobialGenomeAtlas_SMGA), a genome-scale metabolic model of Latilactobacillus curvatus. It holds 194 reactions and 170 genes.

112. CDP-diacylglycerol synthetase (n-C16:0), EC 2.7.7.41
   CTP + 1,2-dihexadecanoyl-sn-glycerol 3-phosphate => PPi + H+ + CDP-1,2-dihexadecanoylglycerol  (cytosol_0)
   Genes: Latilactobacillus_curvatus_ELA214059__testmultiplegenomes.RAST.CDS.1135

113. Undecaprenyl-diphospho-N-acetylmuramoyl-(N-acetylglucosamine)-, EC 6.3.1.2
   ATP + NH3 + Undecaprenyl-diphospho-N-acetylmuramoyl-(N-acetylglucosamine)-L-alanyl-D-glutamyl-L-lysyl-D-alanyl-D-alanine => ADP + Phosphate + H+ + Undecaprenyl-diphospho-N-acetylmuramoyl-(N-acetylglucosamine)-L-alanyl-D-glutaminyl-L-lysyl-D-alanyl-D-alanine  (cytosol_0)
   Genes: Latilactobacillus_curvatus_ELA214059__testmultiplegenomes.RAST.CDS.427

114. guanylate kinase (GMP:dATP)
   H+ + dATP + GMP <=> GDP + dADP  (cytosol_0)
   Genes: Latilactobacillus_curvatus_ELA214059__testmultiplegenomes.RAST.CDS.790 or Latilactobacillus_curvatus_ELA214059__testmultiplegenomes.RAST.CDS.1638

115. RNA transcription
   => RNA transcription  (cytosol_0)
   Genes: Latilactobacillus_curvatus_ELA214059__testmultiplegenomes.RAST.CDS.1031 and Latilactobacillus_curvatus_ELA214059__testmultiplegenomes.RAST.CDS.579 and Latilactobacillus_curvatus_ELA214059__testmultiplegenomes.RAST.CDS.1494 and Latilactobacillus_curvatus_ELA214059__testmultiplegenomes.RAST.CDS.580 and (Latilactobacillus_curvatus_ELA214059__testmultiplegenomes.RAST.CDS.725 or Latilactobacillus_curvatus_ELA214059__testmultiplegenomes.RAST.CDS.1255 or Latilactobacillus_curvatus_ELA214059__testmultiplegenomes.RAST.CDS.1256 or Latilactobacillus_curvatus_ELA214059__testmultiplegenomes.RAST.CDS.1752) and Latilactobacillus_curvatus_ELA214059__testmultiplegenomes.RAST.CDS.1125 and (Latilactobacillus_curvatus_ELA214059__testmultiplegenomes.RAST.CDS.1256 or Latilactobacillus_curvatus_ELA214059__testmultiplegenomes.RAST.CDS.1255 or Latilactobacillus_curvatus_ELA214059__testmultiplegenomes.RAST.CDS.725 or Latilactobacillus_curvatus_ELA214059__testmultiplegenomes.RAST.CDS.1752) and Latilactobacillus_curvatus_ELA214059__testmultiplegenomes.RAST.CDS.812 and Latilactobacillus_curvatus_ELA214059__testmultiplegenomes.RAST.CDS.1288

116. murein D,D-carboxypeptidase (murein5p4p) (periplasm), EC 3.4.16.4
   H2O + two linked disacharide pentapeptide and tetrapeptide murein units (uncrosslinked, middle of chain) <=> D-Alanine + two linked disacharide tetrapeptide murein units (uncrosslinked, middle of chain)  (cytosol_0)
   Genes: Latilactobacillus_curvatus_ELA214059__testmultiplegenomes.RAST.CDS.250 or Latilactobacillus_curvatus_ELA214059__testmultiplegenomes.RAST.CDS.117

117. myristoyl-lipoteichoic acid synthesis (n=24), unlinked, D-alanine substituted
   24 ATP + 24 D-Alanine + Myristoyllipoteichoic acid (n=24), linked, unsubstituted => 24 PPi + 24 AMP + 50 H+ + Myristoyllipoteichoic acid (n=24), linked, D-alanine substituted  (cytosol_0)
   Genes: Latilactobacillus_curvatus_ELA214059__testmultiplegenomes.RAST.CDS.29

118. isopentadecanoyl-lipoteichoic acid synthesis (n=24), unlinked, D-alanine substituted
   24 ATP + 24 D-Alanine + Isopentadecanoyllipoteichoic acid (n=24), linked, unsubstituted => 24 PPi + 24 AMP + 48 H+ + Isopentadecanoyllipoteichoic acid (n=24), linked, D-alanine substituted  (cytosol_0)
   Genes: Latilactobacillus_curvatus_ELA214059__testmultiplegenomes.RAST.CDS.29

119. isotetradecanoyl-lipoteichoic acid synthesis (n=24), unlinked, D-alanine substituted
   24 ATP + 24 D-Alanine + Isotetradecanoyllipoteichoic acid (n=24), linked, unsubstituted => 24 PPi + 24 AMP + 48 H+ + Isotetradecanoyllipoteichoic acid (n=24), linked, D-alanine substituted  (cytosol_0)
   Genes: Latilactobacillus_curvatus_ELA214059__testmultiplegenomes.RAST.CDS.29

120. UDP-N-acetylmuramoyl-L-alanyl-D-gamma-glutamyl-meso-2,6-diaminopimelate-D-alanine L,D-carboxypeptidase
   H2O + UDP-N-acetylmuramoyl-L-alanyl-D-gamma-glutamyl-meso-2,6-diaminopimelate-D-alanine <=> D-Alanine + UDP-N-acetylmuramoyl-L-alanyl-D-gamma-glutamyl-meso-2-6-diaminopimelate  (cytosol_0)
   Genes: Latilactobacillus_curvatus_ELA214059__testmultiplegenomes.RAST.CDS.962

121. palmitoyl-lipoteichoic acid synthesis (n=24), unlinked, D-alanine substituted
   24 ATP + 24 D-Alanine + Palmitoyllipoteichoic acid (n=24), linked, unsubstituted => 24 PPi + 24 AMP + 48 H+ + Palmitoyllipoteichoic acid (n=24), linked, D-alanine substituted  (cytosol_0)
   Genes: Latilactobacillus_curvatus_ELA214059__testmultiplegenomes.RAST.CDS.29

122. isohexadecanoyl-lipoteichoic acid synthesis (n=24), unlinked, D-alanine substituted
   24 ATP + 24 D-Alanine + Isohexadecanoyllipoteichoic acid (n=24), linked, unsubstituted => 24 PPi + 24 AMP + 48 H+ + Isohexadecanoyllipoteichoic acid (n=24), linked, D-alanine substituted  (cytosol_0)
   Genes: Latilactobacillus_curvatus_ELA214059__testmultiplegenomes.RAST.CDS.29

123. anteisopentadecanoyl-lipoteichoic acid synthesis (n=24), unlinked, D-alanine substituted
   24 ATP + 24 D-Alanine + Anteisopentadecanoyllipoteichoic acid (n=24), linked, unsubstituted => 24 PPi + 24 AMP + 47 H+ + Anteisopentadecanoyllipoteichoic acid (n=24), linked, D-alanine substituted  (cytosol_0)
   Genes: Latilactobacillus_curvatus_ELA214059__testmultiplegenomes.RAST.CDS.29

124. D-alanine-poly(phosphoribitol) ligase, EC 6.1.1.13
   45 ATP + 45 D-Alanine + Prenol-45n teichoic acid => 45 PPi + 45 AMP + 90 H+ + Prenol-45n teichoic acid-alanine substituted  (cytosol_0)
   Genes: Latilactobacillus_curvatus_ELA214059__testmultiplegenomes.RAST.CDS.31 and Latilactobacillus_curvatus_ELA214059__testmultiplegenomes.RAST.CDS.29 and Latilactobacillus_curvatus_ELA214059__testmultiplegenomes.RAST.CDS.30 and Latilactobacillus_curvatus_ELA214059__testmultiplegenomes.RAST.CDS.32

125. isoheptadecanoyl-lipoteichoic acid synthesis (n=24), unlinked, D-alanine substituted
   24 ATP + 24 D-Alanine + Isoheptadecanoyllipoteichoic acid (n=24), linked, unsubstituted => 24 PPi + 24 AMP + 48 H+ + Isoheptadecanoyllipoteichoic acid (n=24), linked, D-alanine substituted  (cytosol_0)
   Genes: Latilactobacillus_curvatus_ELA214059__testmultiplegenomes.RAST.CDS.29

126. murein D,D-carboxypeptidase (murein5px4p) (periplasm), EC 3.4.16.4
   H2O + two disacharide linked murein units, pentapeptide crosslinked tetrapeptide (A2pm->D-ala) (middle of chain) <=> D-Alanine + two disacharide linked murein units, tetrapeptide corsslinked tetrapeptide (A2pm->D-ala) (middle of chain)  (cytosol_0)
   Genes: Latilactobacillus_curvatus_ELA214059__testmultiplegenomes.RAST.CDS.250 or Latilactobacillus_curvatus_ELA214059__testmultiplegenomes.RAST.CDS.117

127. anteisoheptadecanoyl-lipoteichoic acid synthesis (n=24), unlinked, D-alanine substituted
   24 ATP + 24 D-Alanine + Anteisoheptadecanoyllipoteichoic acid (n=24), linked, unsubstituted => 24 PPi + 24 AMP + 48 H+ + Anteisoheptadecanoyllipoteichoic acid (n=24), linked, D-alanine substituted  (cytosol_0)
   Genes: Latilactobacillus_curvatus_ELA214059__testmultiplegenomes.RAST.CDS.29

128. stearoyl-lipoteichoic acid synthesis (n=24), unlinked, D-alanine substituted
   24 ATP + 24 D-Alanine + Stearoyllipoteichoic acid (n=24), linked, unsubstituted => 24 PPi + 24 AMP + 48 H+ + Stearoyllipoteichoic acid (n=24), linked, D-alanine substituted  (cytosol_0)
   Genes: Latilactobacillus_curvatus_ELA214059__testmultiplegenomes.RAST.CDS.29

129. Acetyl-CoA:maltose O-acetyltransferase, EC 2.3.1.79
   Acetyl-CoA + Maltose => CoA + Acetyl-maltose  (cytosol_0)
   Genes: Latilactobacillus_curvatus_ELA214059__testmultiplegenomes.RAST.CDS.565

130. aminopeptidase, EC 3.4.13.18
   H2O + Ala-Leu => L-Alanine + L-Leucine  (cytosol_0)
   Genes: Latilactobacillus_curvatus_ELA214059__testmultiplegenomes.RAST.CDS.841

131. Protein biosynthesis
   => Protein biosynthesis  (cytosol_0)
   Genes: (Latilactobacillus_curvatus_ELA214059__testmultiplegenomes.RAST.CDS.107 and Latilactobacillus_curvatus_ELA214059__testmultiplegenomes.RAST.CDS.101 and Latilactobacillus_curvatus_ELA214059__testmultiplegenomes.RAST.CDS.265 and Latilactobacillus_curvatus_ELA214059__testmultiplegenomes.RAST.CDS.819 and Latilactobacillus_curvatus_ELA214059__testmultiplegenomes.RAST.CDS.1259 and (Latilactobacillus_curvatus_ELA214059__testmultiplegenomes.RAST.CDS.439 or Latilactobacillus_curvatus_ELA214059__testmultiplegenomes.RAST.CDS.190) and Latilactobacillus_curvatus_ELA214059__testmultiplegenomes.RAST.CDS.794 and Latilactobacillus_curvatus_ELA214059__testmultiplegenomes.RAST.CDS.1021 and Latilactobacillus_curvatus_ELA214059__testmultiplegenomes.RAST.CDS.1274 and Latilactobacillus_curvatus_ELA214059__testmultiplegenomes.RAST.CDS.1222 and Latilactobacillus_curvatus_ELA214059__testmultiplegenomes.RAST.CDS.1273 and Latilactobacillus_curvatus_ELA214059__testmultiplegenomes.RAST.CDS.874 and Latilactobacillus_curvatus_ELA214059__testmultiplegenomes.RAST.CDS.400 and Latilactobacillus_curvatus_ELA214059__testmultiplegenomes.RAST.CDS.234 and Latilactobacillus_curvatus_ELA214059__testmultiplegenomes.RAST.CDS.524 and Latilactobacillus_curvatus_ELA214059__testmultiplegenomes.RAST.CDS.1504 and Latilactobacillus_curvatus_ELA214059__testmultiplegenomes.RAST.CDS.1278 and Latilactobacillus_curvatus_ELA214059__testmultiplegenomes.RAST.CDS.1271 and Latilactobacillus_curvatus_ELA214059__testmultiplegenomes.RAST.CDS.916 and Latilactobacillus_curvatus_ELA214059__testmultiplegenomes.RAST.CDS.1276 and Latilactobacillus_curvatus_ELA214059__testmultiplegenomes.RAST.CDS.915 and Latilactobacillus_curvatus_ELA214059__testmultiplegenomes.RAST.CDS.133 and Latilactobacillus_curvatus_ELA214059__testmultiplegenomes.RAST.CDS.1268 and Latilactobacillus_curvatus_ELA214059__testmultiplegenomes.RAST.CDS.1263 and Latilactobacillus_curvatus_ELA214059__testmultiplegenomes.RAST.CDS.1270 and Latilactobacillus_curvatus_ELA214059__testmultiplegenomes.RAST.CDS.1023 and Latilactobacillus_curvatus_ELA214059__testmultiplegenomes.RAST.CDS.872 and Latilactobacillus_curvatus_ELA214059__testmultiplegenomes.RAST.CDS.1289 and Latilactobacillus_curvatus_ELA214059__testmultiplegenomes.RAST.CDS.1295 and Latilactobacillus_curvatus_ELA214059__testmultiplegenomes.RAST.CDS.1264 and Latilactobacillus_curvatus_ELA214059__testmultiplegenomes.RAST.CDS.801 and (Latilactobacillus_curvatus_ELA214059__testmultiplegenomes.RAST.CDS.1397 or Latilactobacillus_curvatus_ELA214059__testmultiplegenomes.RAST.CDS.478) and Latilactobacillus_curvatus_ELA214059__testmultiplegenomes.RAST.CDS.499 and Latilactobacillus_curvatus_ELA214059__testmultiplegenomes.RAST.CDS.1030 and Latilactobacillus_curvatus_ELA214059__testmultiplegenomes.RAST.CDS.498 and Latilactobacillus_curvatus_ELA214059__testmultiplegenomes.RAST.CDS.296 and Latilactobacillus_curvatus_ELA214059__testmultiplegenomes.RAST.CDS.1258 and Latilactobacillus_curvatus_ELA214059__testmultiplegenomes.RAST.CDS.1269 and Latilactobacillus_curvatus_ELA214059__testmultiplegenomes.RAST.CDS.1142 and Latilactobacillus_curvatus_ELA214059__testmultiplegenomes.RAST.CDS.502 and Latilactobacillus_curvatus_ELA214059__testmultiplegenomes.RAST.CDS.1281 and Latilactobacillus_curvatus_ELA214059__testmultiplegenomes.RAST.CDS.823 and Latilactobacillus_curvatus_ELA214059__testmultiplegenomes.RAST.CDS.1475 and Latilactobacillus_curvatus_ELA214059__testmultiplegenomes.RAST.CDS.41 and Latilactobacillus_curvatus_ELA214059__testmultiplegenomes.RAST.CDS.1275 and Latilactobacillus_curvatus_ELA214059__testmultiplegenomes.RAST.CDS.1286 and Latilactobacillus_curvatus_ELA214059__testmultiplegenomes.RAST.CDS.1490 and Latilactobacillus_curvatus_ELA214059__testmultiplegenomes.RAST.CDS.1491 and Latilactobacillus_curvatus_ELA214059__testmultiplegenomes.RAST.CDS.1272 and Latilactobacillus_curvatus_ELA214059__testmultiplegenomes.RAST.CDS.1287 and Latilactobacillus_curvatus_ELA214059__testmultiplegenomes.RAST.CDS.1217 and Latilactobacillus_curvatus_ELA214059__testmultiplegenomes.RAST.CDS.1277 and Latilactobacillus_curvatus_ELA214059__testmultiplegenomes.RAST.CDS.75 and Latilactobacillus_curvatus_ELA214059__testmultiplegenomes.RAST.CDS.1296 and Latilactobacillus_curvatus_ELA214059__testmultiplegenomes.RAST.CDS.614 and Latilactobacillus_curvatus_ELA214059__testmultiplegenomes.RAST.CDS.1282 and Latilactobacillus_curvatus_ELA214059__testmultiplegenomes.RAST.CDS.195 and Latilactobacillus_curvatus_ELA214059__testmultiplegenomes.RAST.CDS.199 and Latilactobacillus_curvatus_ELA214059__testmultiplegenomes.RAST.CDS.600 and Latilactobacillus_curvatus_ELA214059__testmultiplegenomes.RAST.CDS.222 and Latilactobacillus_curvatus_ELA214059__testmultiplegenomes.RAST.CDS.1326 and Latilactobacillus_curvatus_ELA214059__testmultiplegenomes.RAST.CDS.1279 and Latilactobacillus_curvatus_ELA214059__testmultiplegenomes.RAST.CDS.1266 and Latilactobacillus_curvatus_ELA214059__testmultiplegenomes.RAST.CDS.1265 and Latilactobacillus_curvatus_ELA214059__testmultiplegenomes.RAST.CDS.2 and Latilactobacillus_curvatus_ELA214059__testmultiplegenomes.RAST.CDS.479 and Latilactobacillus_curvatus_ELA214059__testmultiplegenomes.RAST.CDS.1267 and Latilactobacillus_curvatus_ELA214059__testmultiplegenomes.RAST.CDS.1019 and Latilactobacillus_curvatus_ELA214059__testmultiplegenomes.RAST.CDS.777 and Latilactobacillus_curvatus_ELA214059__testmultiplegenomes.RAST.CDS.1280 and Latilactobacillus_curvatus_ELA214059__testmultiplegenomes.RAST.CDS.1483 and Latilactobacillus_curvatus_ELA214059__testmultiplegenomes.RAST.CDS.873 and Latilactobacillus_curvatus_ELA214059__testmultiplegenomes.RAST.CDS.775) or Latilactobacillus_curvatus_ELA214059__testmultiplegenomes.RAST.CDS.291 or Latilactobacillus_curvatus_ELA214059__testmultiplegenomes.RAST.CDS.194 or Latilactobacillus_curvatus_ELA214059__testmultiplegenomes.RAST.CDS.200

132. dTDP-6-deoxy-L-mannose:NADP+ 4-oxidoreductase, EC 1.1.1.133
   NADP + GDP-L-rhamnose <=> NADPH + H+ + GDP-4-oxo-L-rhamnose  (cytosol_0)
   Genes: Latilactobacillus_curvatus_ELA214059__testmultiplegenomes.RAST.CDS.22 or Latilactobacillus_curvatus_ELA214059__testmultiplegenomes.RAST.CDS.903 or Latilactobacillus_curvatus_ELA214059__testmultiplegenomes.RAST.CDS.674 or Latilactobacillus_curvatus_ELA214059__testmultiplegenomes.RAST.CDS.1738 or Latilactobacillus_curvatus_ELA214059__testmultiplegenomes.RAST.CDS.11

133. N-Acetyl-D-glucosamine(anhydrous)N-Acetylmuramyl-tripeptide amidase
   H2O + N-Acetyl-D-glucosamine(anhydrous)N-Acetylmuramyl-tripeptide <=> L-alanine-D-glutamate-meso-2,6-diaminoheptanedioate + N-Acetyl-D-glucosamine(anhydrous)N-Acetylmuramic acid  (cytosol_0)
   Genes: Latilactobacillus_curvatus_ELA214059__testmultiplegenomes.RAST.CDS.1473 or Latilactobacillus_curvatus_ELA214059__testmultiplegenomes.RAST.CDS.888

134. anhydrous-N-Acetylmuramyl-tripeptide amidase
   H2O + 1,6-anhydrous-N-Acetylmuramyl-tripeptide <=> L-alanine-D-glutamate-meso-2,6-diaminoheptanedioate + 1,6-anhydrous-N-Acetylmuramate  (cytosol_0)
   Genes: Latilactobacillus_curvatus_ELA214059__testmultiplegenomes.RAST.CDS.1473 or Latilactobacillus_curvatus_ELA214059__testmultiplegenomes.RAST.CDS.888

135. anhydrous-N-Acetylmuramyl-tetrapeptide amidase
   H2O + 1,6-anhydrous-N-Acetylmuramyl-tetrapeptide <=> L-alanine-D-glutamate-meso-2,6-diaminoheptanedioate-D-alanine + 1,6-anhydrous-N-Acetylmuramate  (cytosol_0)
   Genes: Latilactobacillus_curvatus_ELA214059__testmultiplegenomes.RAST.CDS.1473 or Latilactobacillus_curvatus_ELA214059__testmultiplegenomes.RAST.CDS.888

136. isohexadecanoyl-Diacylglycerol kinase, EC 2.7.1.107
   ATP + 1,2-Diisohexadecanoyl-sn-glycerol => ADP + 1,2-diisohexadecanoyl-sn-glycerol 3-phosphate  (cytosol_0)
   Genes: Latilactobacillus_curvatus_ELA214059__testmultiplegenomes.RAST.CDS.1487

137. isohexadecanoyl-phosphatidate cytidylyltransferase, EC 2.7.7.41
   CTP + 1,2-diisohexadecanoyl-sn-glycerol 3-phosphate => PPi + H+ + CDP-1,2-diisohexadecanoylglycerol  (cytosol_0)
   Genes: Latilactobacillus_curvatus_ELA214059__testmultiplegenomes.RAST.CDS.1135

138. Lysophospholipase L2 (2-acylglycerophosphoglycerol, n-C14:1), EC 3.1.1.5
   H2O + 2-Acyl-sn-glycero-3-phosphoglycerol tetradec-7-enoyl => H+ + Glycerophosphoglycerol + tetradecenoate  (cytosol_0)
   Genes: Latilactobacillus_curvatus_ELA214059__testmultiplegenomes.RAST.CDS.604

139. diacylglycerol kinase (n-C18:0), EC 2.7.1.107
   ATP + 1,2-Diacyl-sn-glycerol dioctadecanoyl => ADP + 1,2-dioctadecanoyl-sn-glycerol 3-phosphate  (cytosol_0)
   Genes: Latilactobacillus_curvatus_ELA214059__testmultiplegenomes.RAST.CDS.1487

140. CDP-diacylglycerol synthetase (n-C18:0), EC 2.7.7.41
   CTP + 1,2-dioctadecanoyl-sn-glycerol 3-phosphate => PPi + H+ + CDP-1,2-dioctadecanoylglycerol  (cytosol_0)
   Genes: Latilactobacillus_curvatus_ELA214059__testmultiplegenomes.RAST.CDS.1135

141. 3-Phospho-D-glyceroyl phosphate phosphohydrolase, EC 3.6.1.7
   H2O + 1,3-Bisphospho-D-glycerate => Phosphate + H+ + 3-Phosphoglycerate  (cytosol_0)
   Genes: Latilactobacillus_curvatus_ELA214059__testmultiplegenomes.RAST.CDS.483

142. ATP:D-fructose 6-phosphotransferase, EC 2.7.1.1, 2.7.1.4
   ATP + D-Fructose => ADP + H+ + D-fructose-6-phosphate  (cytosol_0)
   Genes: Latilactobacillus_curvatus_ELA214059__testmultiplegenomes.RAST.CDS.1415

143. D glucose 6 phosphate aldose ketose isomerase, EC 5.3.1.9
   D-glucose-6-phosphate <=> D-fructose-6-phosphate  (cytosol_0)
   Genes: Latilactobacillus_curvatus_ELA214059__testmultiplegenomes.RAST.CDS.744

144. D mannose 6 phosphate aldose ketose isomerase, EC 5.3.1.8
   D-mannose-6-phosphate <=> D-fructose-6-phosphate  (cytosol_0)
   Genes: Latilactobacillus_curvatus_ELA214059__testmultiplegenomes.RAST.CDS.708

145. Arbutin 6-phosphate glucohydrolase, EC 3.2.1.86
   H2O + Arbutin-6P <=> D-glucose-6-phosphate + Quinol  (cytosol_0)
   Genes: Latilactobacillus_curvatus_ELA214059__testmultiplegenomes.RAST.CDS.520 or Latilactobacillus_curvatus_ELA214059__testmultiplegenomes.RAST.CDS.1608 or Latilactobacillus_curvatus_ELA214059__testmultiplegenomes.RAST.CDS.858 or Latilactobacillus_curvatus_ELA214059__testmultiplegenomes.RAST.CDS.1609 or Latilactobacillus_curvatus_ELA214059__testmultiplegenomes.RAST.CDS.1584 or Latilactobacillus_curvatus_ELA214059__testmultiplegenomes.RAST.CDS.1607

146. trehalose 6-phosphate:phosphate b-D-glucosyltransferase, EC 2.4.1.216
   D-glucose-6-phosphate + beta-D-Glucose 1-phosphate => Phosphate + Trehalose 6-phosphate  (cytosol_0)
   Genes: Latilactobacillus_curvatus_ELA214059__testmultiplegenomes.RAST.CDS.1754

147. 6 phospho beta glucosidase
   H2O + Salicin-6P => D-glucose-6-phosphate + Saligenin  (cytosol_0)
   Genes: Latilactobacillus_curvatus_ELA214059__testmultiplegenomes.RAST.CDS.1607 or Latilactobacillus_curvatus_ELA214059__testmultiplegenomes.RAST.CDS.1584 or Latilactobacillus_curvatus_ELA214059__testmultiplegenomes.RAST.CDS.1609 or Latilactobacillus_curvatus_ELA214059__testmultiplegenomes.RAST.CDS.858 or Latilactobacillus_curvatus_ELA214059__testmultiplegenomes.RAST.CDS.520 or Latilactobacillus_curvatus_ELA214059__testmultiplegenomes.RAST.CDS.1608

148. isoheptadecanoyl-Diacylglycerol kinase, EC 2.7.1.107
   ATP + 1,2-Diisoheptadecanoyl-sn-glycerol <=> ADP + 1,2-diisoheptadecanoyl-sn-glycerol 3-phosphate  (cytosol_0)
   Genes: Latilactobacillus_curvatus_ELA214059__testmultiplegenomes.RAST.CDS.1487

149. isoheptadecanoyl-phosphatidate cytidylyltransferase, EC 2.7.7.41
   CTP + 1,2-diisoheptadecanoyl-sn-glycerol 3-phosphate => PPi + H+ + CDP-1,2-diisoheptadecanoylglycerol  (cytosol_0)
   Genes: Latilactobacillus_curvatus_ELA214059__testmultiplegenomes.RAST.CDS.1135

150. isopentadecanoyl-lipoteichoic acid synthesis (n=24), linked, N-acetylglucosamine substituted, EC 2.7.8.-
   24 UDP-N-acetylglucosamine + Isopentadecanoyllipoteichoic acid (n=24), linked, unsubstituted <=> 24 UDP + Isopentadecanoyllipoteichoic acid (n=24), linked, N-acetyl-D-glucosamine  (cytosol_0)
   Genes: Latilactobacillus_curvatus_ELA214059__testmultiplegenomes.RAST.CDS.1180

151. rxn04132
   H2O + 5-Hydroxyisourate => CO2 + H+ + (R)-Allantoin  (cytosol_0)
   Genes: unknown gene

152. anteisopentadecanoyl-Diacylglycerol kinase, EC 2.7.1.107
   ATP + 1,2-Dianteisopentadecanoyl-sn-glycerol <=> ADP + 1,2-dianteisopentadecanoyl-sn-glycerol 3-phosphate  (cytosol_0)
   Genes: Latilactobacillus_curvatus_ELA214059__testmultiplegenomes.RAST.CDS.1487

153. anteisopentadecanoyl-phosphatidate cytidylyltransferase, EC 2.7.7.41
   CTP + 1,2-dianteisopentadecanoyl-sn-glycerol 3-phosphate => PPi + H+ + CDP-1,2-dianteisopentadecanoylglycerol  (cytosol_0)
   Genes: Latilactobacillus_curvatus_ELA214059__testmultiplegenomes.RAST.CDS.1135

154. 5'-nucleotidase (dIMP), EC 3.1.3.5
   H2O + dIMP => Phosphate + Deoxyinosine  (cytosol_0)
   Genes: Latilactobacillus_curvatus_ELA214059__testmultiplegenomes.RAST.CDS.1565

155. Lysophospholipase L2 (2-acylglycerophosphoethanolamine, n-C14:1), EC 3.1.1.5
   H2O + 2-Acyl-sn-glycero-3-phosphoethanolamine tetradec-7-enoyl => H+ + Glycerophosphoethanolamine + tetradecenoate  (cytosol_0)
   Genes: Latilactobacillus_curvatus_ELA214059__testmultiplegenomes.RAST.CDS.604

156. PPTT, EC 2.5.1.-, 2.5.1.33
   Isopentenyldiphosphate + pendp => PPi + H+ + all-trans-Hexaprenyl diphosphate  (cytosol_0)
   Genes: Latilactobacillus_curvatus_ELA214059__testmultiplegenomes.RAST.CDS.185 or Latilactobacillus_curvatus_ELA214059__testmultiplegenomes.RAST.CDS.184

157. trans-hexaprenyltranstransferase, EC 2.5.1.-, 2.5.1.30
   Isopentenyldiphosphate + all-trans-Hexaprenyl diphosphate => PPi + H+ + all-trans-Heptaprenyl diphosphate  (cytosol_0)
   Genes: Latilactobacillus_curvatus_ELA214059__testmultiplegenomes.RAST.CDS.184 and Latilactobacillus_curvatus_ELA214059__testmultiplegenomes.RAST.CDS.185

158. rxn12008, EC 2.5.1.-
   all-trans-Heptaprenyl diphosphate + Isopentenyldiphosphate => H+ + Farnesylfarnesylgeraniol + PPi  (cytosol_0)
   Genes: unknown gene

159. stearoyl-lipoteichoic acid synthesis (n=24), linked, N-acetylglucosamine substituted, EC 2.7.8.-
   24 UDP-N-acetylglucosamine + Stearoyllipoteichoic acid (n=24), linked, unsubstituted <=> 24 UDP + Stearoyllipoteichoic acid (n=24), linked, N-acetyl-D-glucosamine  (cytosol_0)
   Genes: Latilactobacillus_curvatus_ELA214059__testmultiplegenomes.RAST.CDS.1180

160. isohexadecanoyl-lipoteichoic acid synthesis (n=24), linked, N-acetylglucosamine substituted, EC 2.7.8.-
   24 UDP-N-acetylglucosamine + Isohexadecanoyllipoteichoic acid (n=24), linked, unsubstituted <=> 24 UDP + Isohexadecanoyllipoteichoic acid (n=24), linked, N-acetyl-D-glucosamine  (cytosol_0)
   Genes: Latilactobacillus_curvatus_ELA214059__testmultiplegenomes.RAST.CDS.1180

161. Lysophospholipase L2 (2-acylglycerophosphotidate, n-C14:1), EC 3.1.1.5
   H2O + 2-tetradec-7-enoyl-sn-glycerol 3-phosphate => 2 H+ + Glycerol-3-phosphate + tetradecenoate  (cytosol_0)
   Genes: Latilactobacillus_curvatus_ELA214059__testmultiplegenomes.RAST.CDS.604

162. murein D,D-endopeptidase (murein4px4px4p) (periplasm)
   H2O + three disacharide linked murein units (tetrapeptide crosslinked tetrapeptide (A2pm->D-ala) & tetrapeptide corsslinked tetrapeptide (A2pm->D-ala)) (middle of chain) <=> three disacharide linked murein units (tetrapeptide crosslinked tetrapeptide (A2pm->D-ala), one uncrosslinked tetrapaptide) (middle of chain)  (cytosol_0)
   Genes: Latilactobacillus_curvatus_ELA214059__testmultiplegenomes.RAST.CDS.250 or Latilactobacillus_curvatus_ELA214059__testmultiplegenomes.RAST.CDS.117

163. diacylglycerol kinase (n-C12:0), EC 2.7.1.107
   ATP + 1,2-Diacyl-sn-glycerol didodecanoyl => ADP + 1,2-didodecanoyl-sn-glycerol 3-phosphate  (cytosol_0)
   Genes: Latilactobacillus_curvatus_ELA214059__testmultiplegenomes.RAST.CDS.1487

164. CDP-diacylglycerol synthetase (n-C12:0), EC 2.7.7.41
   CTP + 1,2-didodecanoyl-sn-glycerol 3-phosphate => PPi + H+ + CDP-1,2-didodecanoylglycerol  (cytosol_0)
   Genes: Latilactobacillus_curvatus_ELA214059__testmultiplegenomes.RAST.CDS.1135

165. 6 phospho beta D glucosyl 1 4 D glucose 6 phosphoglucohydrolase, EC 3.2.1.86
   H2O + cellobiose 6-phoshate => D-Glucose + D-glucose-6-phosphate  (cytosol_0)
   Genes: Latilactobacillus_curvatus_ELA214059__testmultiplegenomes.RAST.CDS.858 or Latilactobacillus_curvatus_ELA214059__testmultiplegenomes.RAST.CDS.1608 or Latilactobacillus_curvatus_ELA214059__testmultiplegenomes.RAST.CDS.520 or Latilactobacillus_curvatus_ELA214059__testmultiplegenomes.RAST.CDS.1607 or Latilactobacillus_curvatus_ELA214059__testmultiplegenomes.RAST.CDS.1584 or Latilactobacillus_curvatus_ELA214059__testmultiplegenomes.RAST.CDS.1609

166. Undecaprenyl-diphospho-N-acetylmuramoyl-(N-acetylglucosamine)-, EC 6.3.1.2
   ATP + NH3 + Undecaprenyl-diphospho-N-acetylmuramoyl--N-acetylglucosamine-L-ala-D-glu-meso-2-6-diaminopimeloyl-D-ala-D-ala => ADP + Phosphate + H+ + Undecaprenyl-diphospho-N-acetylmuramoyl-(N-acetylglucosamine)-L-alanyl-D-glutaminyl-meso-2,6-diaminopimeloyl-D-alanyl-D-alanine  (cytosol_0)
   Genes: Latilactobacillus_curvatus_ELA214059__testmultiplegenomes.RAST.CDS.427

167. rxn04133
   H2O + 5-Hydroxyisourate => CO2 + H+ + Allantoin  (cytosol_0)
   Genes: unknown gene

168. myristoyl-lipoteichoic acid synthesis (n=24), linked, N-acetylglucosamine substituted, EC 2.7.8.-
   24 UDP-N-acetylglucosamine + Myristoyllipoteichoic acid (n=24), linked, unsubstituted <=> 24 UDP + Myristoyllipoteichoic acid (n=24), linked, N-acetyl-D-glucosamine  (cytosol_0)
   Genes: Latilactobacillus_curvatus_ELA214059__testmultiplegenomes.RAST.CDS.1180

169. isotetradecanoyl-Diacylglycerol kinase, EC 2.7.1.107
   ATP + 1,2-Diisotetradecanoyl-sn-glycerol <=> ADP + 1,2-diisotetradecanoyl-sn-glycerol 3-phosphate  (cytosol_0)
   Genes: Latilactobacillus_curvatus_ELA214059__testmultiplegenomes.RAST.CDS.1487

170. isotetradecanoyl-phosphatidate cytidylyltransferase, EC 2.7.7.41
   CTP + 1,2-diisotetradecanoyl-sn-glycerol 3-phosphate => PPi + H+ + CDP-1,2-diisotetradecanoylglycerol  (cytosol_0)
   Genes: Latilactobacillus_curvatus_ELA214059__testmultiplegenomes.RAST.CDS.1135

171. isotetradecanoyl-lipoteichoic acid synthesis (n=24), linked, N-acetylglucosamine substituted, EC 2.7.8.-
   24 UDP-N-acetylglucosamine + Isotetradecanoyllipoteichoic acid (n=24), linked, unsubstituted <=> 24 UDP + Isotetradecanoyllipoteichoic acid (n=24), linked, N-acetyl-D-glucosamine  (cytosol_0)
   Genes: Latilactobacillus_curvatus_ELA214059__testmultiplegenomes.RAST.CDS.1180

172. diacylglycerol kinase (n-C14:0), EC 2.7.1.107
   ATP + 1,2-Diacyl-sn-glycerol ditetradecanoyl => ADP + 1,2-ditetradecanoyl-sn-glycerol 3-phosphate  (cytosol_0)
   Genes: Latilactobacillus_curvatus_ELA214059__testmultiplegenomes.RAST.CDS.1487

173. CDP-diacylglycerol synthetase (n-C14:0), EC 2.7.7.41
   CTP + 1,2-ditetradecanoyl-sn-glycerol 3-phosphate => PPi + H+ + CDP-1,2-ditetradecanoylglycerol  (cytosol_0)
   Genes: Latilactobacillus_curvatus_ELA214059__testmultiplegenomes.RAST.CDS.1135

174. diacylglycerol kinase (n-C16:1), EC 2.7.1.107
   ATP + 1,2-Diacyl-sn-glycerol dihexadec-9-enoyl => ADP + 1,2-dihexadec-9-enoyl-sn-glycerol 3-phosphate  (cytosol_0)
   Genes: Latilactobacillus_curvatus_ELA214059__testmultiplegenomes.RAST.CDS.1487

175. CDP-diacylglycerol synthetase (n-C16:1), EC 2.7.7.41
   CTP + 1,2-dihexadec-9-enoyl-sn-glycerol 3-phosphate => PPi + H+ + CDP-1,2-dihexadec-9-enoylglycerol  (cytosol_0)
   Genes: Latilactobacillus_curvatus_ELA214059__testmultiplegenomes.RAST.CDS.1135

176. rxn42230_c0, EC 2.5.1.17
   2 ATP + Reduced-Flavoproteins + 2 Cbi(II) <=> 3 H+ + 2 Triphosphate + 2 Adenosyl cobinamide + Oxidized-Flavoproteins  (cytosol_0)
   Genes: Latilactobacillus_curvatus_ELA214059__testmultiplegenomes.RAST.CDS.1238

177. adenylate kinase (Inorganic triphosphate)
   AMP + Triphosphate <=> ADP + PPi  (cytosol_0)
   Genes: Latilactobacillus_curvatus_ELA214059__testmultiplegenomes.RAST.CDS.1284

178. RXN-13329
   NH3 + Glyoxalate => H2O + Iminoglycine  (cytosol_0)
   Genes: unknown gene

179. enterobactin Fe(III) binding (spontaneous)
   Enterobactin + fe3 => Fe-enterochlin  (extracellular_0)
   Genes: unknown gene

180. Adenosine 3 5 bisphosphate 3 phosphohydrolase, EC 3.1.3.7
   Adenosine 3-5-bisphosphate + H2O => AMP + Phosphate  (cytosol_0)
   Genes: unknown gene

181. LPS heptose kinase I (LPS core synthesis)
   ATP + heptosyl-heptosyl-kdo2-lipidA => phospho-heptosyl-heptosyl-kdo2-lipidA + 4 H+ + ADP  (cytosol_0)
   Genes: unknown gene

182. heptosyltransferase III (LPS core synthesis)
   ADP-L-glycero-D-manno-heptose + phospho-heptosyl-heptosyl-kdo2-lipidA => ADP + heptosyl-phospho-heptosyl-heptosyl-kdo2-lipidA  (cytosol_0)
   Genes: unknown gene

183. LPS heptose kinase II (LPS core synthesis)
   ATP + heptosyl-phospho-heptosyl-heptosyl-kdo2-lipidA => H+ + ADP + phospho-heptosyl-phospho-heptosyl-heptosyl-kdo2-lipidA  (cytosol_0)
   Genes: unknown gene

184. 3-deoxy-D-manno-octulosonic acid transferase III (LPS core biosynthesis)
   phospho-heptosyl-phospho-heptosyl-heptosyl-kdo2-lipidA + CMP-KDO => kdo-phospho-heptosyl-phospho-heptosyl-heptosyl-kdo2-lipidA + H+ + CMP  (cytosol_0)
   Genes: unknown gene

185. rhamnosyltransferase I (LPS core biosynthesis)
   4 H+ + kdo-phospho-heptosyl-phospho-heptosyl-heptosyl-kdo2-lipidA + dTDP-rhamnose => dTDP + inner core oligosaccharide lipid A  (cytosol_0)
   Genes: unknown gene

186. glucosyltransferase I (LPS core synthesis)
   UDP-glucose + inner core oligosaccharide lipid A => glucosyl-inner core oligosaccharide lipid A + 4 H+ + UDP  (cytosol_0)
   Genes: unknown gene

187. galactosyltransferase I (LPS core synthesis)
   UDP-glucose + glucosyl-inner core oligosaccharide lipid A => galactosyl-glucosyl-inner core oligosaccharide lipid A + UDP  (cytosol_0)
   Genes: unknown gene

188. glucosyltransferase II (LPS core synthesis)
   UDP-glucose + galactosyl-glucosyl-inner core oligosaccharide lipid A => glucosyl-galactosyl-glucosyl-inner core oligosaccharide lipid A + UDP  (cytosol_0)
   Genes: unknown gene

189. glucosyltransferase III (LPS core synthesis)
   glucosyl-galactosyl-glucosyl-inner core oligosaccharide lipid A + UDP-glucose => UDP + glucosyl-glucosyl-galactosyl-glucosyl-inner core oligosaccharide lipid A  (cytosol_0)
   Genes: unknown gene

190. heptosyltransferase IV (LPS core synthesis)
   glucosyl-glucosyl-galactosyl-glucosyl-inner core oligosaccharide lipid A + ADP-L-glycero-D-manno-heptose => ADP + core oligosaccharide lipid A  (cytosol_0)
   Genes: unknown gene

191. Hypothetical enzyme
   2 CO2 + Pimeloyl-CoA + 2 CoA + 2 O2 => 2 H+ + 3 Malonyl-CoA + 2 H2O  (cytosol_0)
   Genes: unknown gene

192. 2-octaprenylphenol hydroxylase
   2 2-Octaprenylphenol + O2 => 2 2-Octaprenyl-6-hydroxyphenol  (cytosol_0)
   Genes: unknown gene

193. menaquinone biosynthesis protein related, EC 2.5.1.64, 4.1.1.71, 4.1.3.-
   Isochorismate + H+ + 2-Oxoglutarate => CO2 + Pyruvate + SHCHC  (cytosol_0)
   Genes: unknown gene

194. O-Succinylbenzoyl-CoA 1,4-dihydroxy-2-naphthoate-lyase, EC 4.1.3.36
   Succinylbenzoyl-CoA => CoA + 1-4-Dihydroxy-2-naphthoate  (cytosol_0)
   Genes: unknown gene